Pathway: Nitrogen cycle - Bacillus cereus NC7401
KEGG pathway bnc01310
Organism: Bacillus cereus NC7401 (Prokaryotes > Bacteria > Bacilli > Bacillus)
Genes are placed on KEGG's reference pathway by orthology. The organism may not use every step.
Class: Pathway map

This map is essentially the same as map00910 Nitrogen metabolism, but an emphasis here is how chemical compounds are transformed as a biogeochemical cycle and how different microorganisms are involved in specific transformation processes represented by KEGG module M numbers. They include: nitrogen fixation of converting atmospheric nitrogen to ammonia by diazotrophs, such as Rhizobium and Klebsiella, nitrification or oxidation of ammonia to nitrite and nitrate by denitrifying bacteria, such as Nitrosospira, denitrification or reduction of nitrate ultimately to molecular nitrogen by denitrifying bacteria, such as Pseudomonas, dissimilatory nitrate reduction from nitrate to ammonia by many bacteria including Enterobacteria, and annamox or anaerobic ammonium oxidation for conversion of nitrite and ammonium ion directly to molecular nitrogen by certain Planctomycetota. In the nitrogen cycle, eukaryotes are involved only in the energy-consuming assimilatory nitrate reduction. More details of organism groups responsible for each transformation step can be viewed from Taxonomy mapping.

Assimilatory nitrate reduction, nitrate => ammonia (module M00531, partly present)
Step 1: Nitrate => Nitrite. Nitrite + Acceptor + H2O <=> Nitrate + Reduced acceptor (R00798, EC 1.7.99.-). Catalysed by nitrate reductase / nitrite oxidoreductase, alpha subunit: BCN_2086; nitrate reductase / nitrite oxidoreductase, beta subunit: BCN_2087; nitrate reductase gamma subunit: BCN_2089.
Step 2: Nitrite => Ammonia. Ammonia + 2 H2O + 6 Oxidized ferredoxin <=> Nitrite + 6 Reduced ferredoxin + 6 H+ (R00790, EC 1.7.7.1). Catalysed by ferredoxin-nitrite reductase: BCN_1402. Alternatively: Ammonia + 3 NAD+ + 2 H2O <=> Nitrite + 3 NADH + 3 H+ (R00787, EC 1.7.1.4). Catalysed by nitrite reductase [NAD(P)H] small subunit: BCN_2104; nitrite reductase [NAD(P)H] large subunit: BCN_2105. Alternatively: Ammonia + 3 NADP+ + 2 H2O <=> Nitrite + 3 NADPH + 3 H+ (R00789, EC 1.7.1.4). Catalysed by nitrite reductase [NAD(P)H] small subunit: BCN_2104; nitrite reductase [NAD(P)H] large subunit: BCN_2105.

Further reactions
Nitrate => Nitrite. Nitrate + Hydroquinone <=> Nitrite + Quinone + H2O (R09497, EC 1.7.5.1). Catalysed by nitrate reductase / nitrite oxidoreductase, alpha subunit: BCN_2086; nitrate reductase / nitrite oxidoreductase, beta subunit: BCN_2087; nitrate reductase gamma subunit: BCN_2089.
